Path2Models BMID000000142700: D-Alanine metabolism
Organism: Clostridium stercorarium subsp. stercorarium (strain ATCC 35414 / DSM 8532 / NCIMB 11754)
2 reactions and 3 genes.
The model assigns no subsystems; reactions are grouped by the KEGG pathway of their KEGG reaction, so a group may be only a fragment of its pathway. Arrows are two-way because the pipeline did not curate directions.

reaction | equation | compartment | EC | gene rule | PMID
MNXR614_i: D-alanine:D-alanine ligase (ADP-forming) | H(+) + D-alanyl-D-alanine + ADP + phosphate <-> 2 D-alanine zwitterion + ATP | intracellular | 6.3.2.4 | Clst_1548 or Clst_2424 | -
MNXR626_i: alanine racemase | D-alanine zwitterion <-> L-alanine zwitterion | intracellular | 5.1.1.1 | Clst_2406 | -

Genes: Clst_1548, Clst_2424, Clst_2406